One subsystem of Roseibium_suaedae (AuReMe/HoloInteract), a genome-scale metabolic model of Roseibium suaedae: 3 reactions and 6 genes.

1. adenine deaminase
   H+ + H2O + adenine → ammonium + hypoxanthine  (cytosol)
   Genes: (BUA94_RS09890) or (BUA94_RS19900) or (BUA94_RS01965)

2. xanthine phosphoribosyltransferase
   hypoxanthine + 5-phospho-α-D-ribose 1-diphosphate → IMP + diphosphate  (cytosol)
   Genes: (BUA94_RS17605) or (BUA94_RS09000)

3. adenine phosphoribosyltransferase
   adenine + 5-phospho-α-D-ribose 1-diphosphate → AMP + diphosphate  (cytosol)
   Genes: BUA94_RS11505

Subsystem: adenine salvage